CoA synthesis in Escherichia coli DEC4A
Subsystem of AGORA2 Escherichia coli DEC4A, a genome-scale metabolic model of Escherichia coli DEC4A, version 2.01. It holds 13 reactions and 13 genes.

- ATP + pantetheine <=> ADP + H+ + Pantetheine 4-phosphate in the cytosol. ATP:Pantothenate 4-Phosphotransferase (EC 2.7.1.33), encoded by 868149.3.4430_7.peg.
- ATP + H+ + Pantetheine 4-phosphate => Dephospho-CoA + Diphosphate in the cytosol. Phosphopantetheine Adenylyltransferase (Ec 2.7.7.3), encoded by 868149.3.3977_15.peg.
- ATP + Dephospho-CoA => ADP + CoA + H+ in the cytosol. Dephospho Coenzyme A Kinase (EC 2.7.1.24), encoded by 868149.3.4943_12.peg.
- 2-Dehydropantoate <=> 3-methyl-2-oxobutanoate + formaldehyde in the cytosol. 2 dehydropantoate formaldehyde lyase 3 methyl 2 oxobutanoate forming, encoded by BD60_RS02980 or BD60_RS27950.
- 3-methyl-2-oxobutanoate + H2O + 5,10-Methylenetetrahydrofolate => 2-Dehydropantoate + 5,6,7,8-Tetrahydrofolate in the cytosol. 3-methyl-2-oxobutanoate hydroxymethyltransferase (EC 2.1.2.11), encoded by 868149.3.4976.peg.
- 2-Dehydropantoate + H+ + NADPH => NADP+ + (R)-Pantoate in the cytosol. 2-dehydropantoate 2-reductase (EC 1.1.1.169), encoded by 868149.3.305.peg.
- beta-alanine + ATP + (R)-Pantoate => AMP + H+ + (R)-Pantothenate + Diphosphate in the cytosol. pantothenate synthase (EC 6.3.2.1), encoded by 868149.3.4975.peg.
- ATP + (R)-Pantothenate => D-4-Phosphopantothenate + ADP + H+ in the cytosol. Pantothenate Kinase (EC 2.7.1.33), encoded by 868149.3.4430_7.peg.
- D-4-Phosphopantothenate + ATP + L-cysteine => N-((R)-4-Phosphopantothenoyl)-L-cysteine + AMP + H+ + Diphosphate in the cytosol. Phosphopantothenate-Cysteine Ligase (EC 6.3.2.-, 6.3.2.5), encoded by BD60_RS05160.
- N-((R)-4-Phosphopantothenoyl)-L-cysteine + H+ => CO2 + Pantetheine 4-phosphate in the cytosol. Phosphopantothenoylcysteine Decarboxylase (EC 4.1.1.36), encoded by 868149.3.3982.peg.
- D-4-Phosphopantothenate + CTP + L-cysteine => N-((R)-4-Phosphopantothenoyl)-L-cysteine + CMP + H+ + Diphosphate in the cytosol. (R)-4-Phosphopantothenate:L-Cysteine Ligase Ec:6.3.2.5, encoded by 868149.3.3982.peg.
- apoprotein + CoA => acyl carrier protein + H+ + adenosine 3,5-bismonophosphate(4-) in the cytosol. acyl-carrier protein synthase (EC 2.7.8.7), encoded by BD60_RS10120 or BD60_RS19305.
- acyl carrier protein + H2O => apoprotein + H+ + Pantetheine 4-phosphate in the cytosol. [acyl-carrier-protein] phosphodiesterase (EC 3.1.4.14), encoded by BD60_RS23005.

Genes: BD60_RS02980, BD60_RS27950, BD60_RS10120, BD60_RS19305, BD60_RS23005, 868149.3.4943_12.peg, 868149.3.305.peg, 868149.3.4976.peg, 868149.3.4975.peg, 868149.3.4430_7.peg, 868149.3.3982.peg, BD60_RS05160, 868149.3.3977_15.peg